1496.3066.PATRIC.KEGGprot.bhi (csbl/cdifficile_diet_interactions): Pyrimidine metabolism
Organism: an organism or community that the file does not name
58 reactions and 58 genes.
The model file names no subsystems; reactions are grouped by the subsystem or pathway that their identifiers have in BiGG, VMH, KEGG or MetaCyc, so a group may be only a fragment of its pathway.
The model names genes by KEGG entries, such as cck:Ccar_23420. These are probably homologs, not this organism's own genes.

- dCMP + H2O => Deoxycytidine + Phosphate in the cytosol. 5'-Nucleotidase (Dcmp) (EC 3.1.3.-, 3.1.3.5), encoded by cck:Ccar_23420 or tco:Theco_1499 or cdf:CD630_25370 or csh:Closa_3590 or caqu:CAQU_08040.
- H2O + H+ + Deoxycytidine <=> NH3 + Deoxyuridine in the cytosol. Deoxycytidine aminohydrolase (EC 3.5.4.14, 3.5.4.5), encoded by cdf:CD630_24380.
- Phosphate + Deoxyuridine <=> Uracil + deoxyribose-1-phosphate in the cytosol. deoxyuridine:orthophosphate 2-deoxy-D-ribosyltransferase (EC 2.4.2.1, 2.4.2.23, 2.4.2.3), encoded by cdc:CD196_1084 or ols:Olsu_1422 or pdc:CDIF630_01374.
- Uracil + PRPP => PPi + H+ + UMP in the cytosol. UMP diphosphorylase (EC 2.4.2.9), encoded by cdf:CD630_25950 or cdf:CD630_34790.
- UMP + H2O => Uridine + Phosphate in the cytosol. Rxnqt-4150 (EC 3.1.3.5), encoded by cck:Ccar_23420 or tco:Theco_1499 or cdf:CD630_25370 or csh:Closa_3590 or caqu:CAQU_08040.
- H2O + H+ + Cytidine <=> NH3 + Uridine in the cytosol. Cytidine Deaminase (EC 3.5.4.5), encoded by cdf:CD630_24380.
- ITP + Uridine <=> H+ + IDP + UMP in the cytosol. ITP:uridine 5'-phosphotransferase (EC 2.7.1.48), encoded by ial:IALB_0134 or cdc:CD196_0498.
- ITP + Cytidine <=> CMP + H+ + IDP in the cytosol. ITP:cytidine 5'-phosphotransferase (EC 2.7.1.48), encoded by ial:IALB_0134 or cdc:CD196_0498.
- ATP + H+ + UMP <=> UDP + ADP in the cytosol. Ump Kinase (EC 2.7.4.14, 2.7.4.22, 2.7.4.4), encoded by cdf:CD630_21380 or cdc:CD196_1736.
- Uridine + dUTP <=> dUDP + H+ + UMP in the cytosol. dUTP:uridine 5'-phosphotransferase (EC 2.7.1.48), encoded by ial:IALB_0134 or cdc:CD196_0498.
- dGTP + Uridine <=> dGDP + H+ + UMP in the cytosol. dGTP:uridine 5'-phosphotransferase (EC 2.7.1.48), encoded by ial:IALB_0134 or cdc:CD196_0498.
- GTP + Uridine <=> GDP + H+ + UMP in the cytosol. GTP:uridine 5'-phosphotransferase (EC 2.7.1.48), encoded by ial:IALB_0134 or cdc:CD196_0498.
- UTP + Uridine <=> UDP + H+ + UMP in the cytosol. UTP:uridine 5'-phosphotransferase (EC 2.7.1.48), encoded by ial:IALB_0134 or cdc:CD196_0498.
- Uridine + dCTP <=> H+ + UMP + dCDP in the cytosol. dCTP:uridine 5'-phosphotransferase (EC 2.7.1.48), encoded by ial:IALB_0134 or cdc:CD196_0498.
- Uridine + TTP <=> H+ + UMP + dTDP in the cytosol. dTTP:uridine 5'-phosphotransferase (EC 2.7.1.48), encoded by ial:IALB_0134 or cdc:CD196_0498.
- ATP + Uridine <=> ADP + H+ + UMP in the cytosol. ATP:uridine 5'-phosphotransferase (EC 2.7.1.48), encoded by ial:IALB_0134 or cdc:CD196_0498.
- dATP + Uridine <=> H+ + UMP + dADP in the cytosol. dATP:uridine 5'-phosphotransferase (EC 2.7.1.48), encoded by ial:IALB_0134 or cdc:CD196_0498.
- dATP + Cytidine <=> dADP + CMP + H+ in the cytosol. dATP:cytidine 5'-phosphotransferase (EC 2.7.1.48), encoded by ial:IALB_0134 or cdc:CD196_0498.
- TTP + Cytidine <=> dTDP + CMP + H+ in the cytosol. dTTP:cytidine 5'-phosphotransferase (EC 2.7.1.48), encoded by ial:IALB_0134 or cdc:CD196_0498.
- ATP + H+ + dTMP <=> ADP + dTDP in the cytosol. Thymidylate Kinase (EC 2.7.4.12, 2.7.4.13, 2.7.4.9), encoded by cdf:CD630_35500.
- dCTP + Cytidine <=> dCDP + CMP + H+ in the cytosol. dCTP:cytidine 5'-phosphotransferase (EC 2.7.1.48), encoded by ial:IALB_0134 or cdc:CD196_0498.
- ATP + H+ + dCMP <=> ADP + dCDP in the cytosol. Cytidylate Kinase (EC 2.7.4.14, 2.7.4.25), encoded by cdc:CD196_1736.
- dGTP + Cytidine <=> CMP + H+ + dGDP in the cytosol. dGTP:cytidine 5'-phosphotransferase (EC 2.7.1.48), encoded by ial:IALB_0134 or cdc:CD196_0498.
- dUTP + Cytidine <=> CMP + H+ + dUDP in the cytosol. dUTP:cytidine 5'-phosphotransferase (EC 2.7.1.48), encoded by ial:IALB_0134 or cdc:CD196_0498.
- Phosphate + Uridine <=> Uracil + Ribose 1-phosphate in the cytosol. Uridine:Phosphate Alpha-D-Ribosyltransferase (EC 2.4.2.2, 2.4.2.3), encoded by cdf:CD630_16600 or pdc:CDIF630_01374.
- Cytosine + Ribose 1-phosphate => Phosphate + Cytidine in the cytosol. Cytidine:orthophosphate alpha-D-ribosyltransferase (EC 2.4.2.2), encoded by cdf:CD630_16600 or pdc:CDIF630_01374.
- UTP + Cytidine <=> UDP + CMP + H+ in the cytosol. UTP:cytidine 5'-phosphotransferase (EC 2.7.1.48), encoded by ial:IALB_0134 or cdc:CD196_0498.
- ATP + Cytidine <=> ADP + CMP + H+ in the cytosol. ATP:cytidine 5'-phosphotransferase (EC 2.7.1.-, 2.7.1.213, 2.7.1.48), encoded by ial:IALB_0134 or cdc:CD196_0498.
- GTP + Cytidine <=> GDP + CMP + H+ in the cytosol. GTP:cytidine 5'-phosphotransferase (EC 2.7.1.-, 2.7.1.48), encoded by ial:IALB_0134 or cdc:CD196_0498.
- Phosphate + Thymidine <=> Thymine + deoxyribose-1-phosphate in the cytosol. Thymidine:Phosphate Deoxy-Alpha-D-Ribosyltransferase (EC 2.4.2.2, 2.4.2.4), encoded by cdf:CD630_16600 or pdc:CDIF630_01374.
- 5-Methylcytosine + H2O + H+ <=> Thymine + NH3 in the cytosol. 5-Methylcytosine aminohydrolase (EC 3.5.4.1), encoded by loki:Lokiarch_40350.
- 2',3'-Cyclic UMP + H2O <=> 3'-UMP + H+ in the cytosol. 2',3'-Cyclic UMP 3'-nucleotidohydrolase (EC 3.1.4.16), encoded by cck:Ccar_23420 or psor:RSJ16_04590 or psor:RSJ16_04585.
- H2O + 3'-UMP => Phosphate + Uridine in the cytosol. 3'-nucleotidase (3'-UMP) (EC 3.1.3.6), encoded by cck:Ccar_23420 or psor:RSJ16_04590 or psor:RSJ16_04585.
- CMP + H2O => Cytidine + Phosphate in the cytosol. Cytidine-5'-Monophosphate Phosphohydrolase (EC 3.1.3.5, 3.1.3.91), encoded by cck:Ccar_23420 or tco:Theco_1499 or cdf:CD630_25370 or csh:Closa_3590 or caqu:CAQU_08040.
- 2',3'-Cyclic CMP + H2O <=> 3'-CMP + H+ in the cytosol. 2',3'-Cyclic CMP 3'-nucleotidohydrolase (EC 3.1.4.16), encoded by cck:Ccar_23420 or psor:RSJ16_04590 or psor:RSJ16_04585.
- H2O + 3'-CMP => Phosphate + Cytidine in the cytosol. 3'-nucleotidase (3'-cMP) (EC 3.1.3.6), encoded by cck:Ccar_23420 or psor:RSJ16_04590 or psor:RSJ16_04585.
- trdox + NADPH + H+ <=> trdrd + NADP in the cytosol. Thioredoxin Reductase (Nadph) (EC 1.6.4.5, 1.8.1.9), encoded by cdf:CD630_21170 or chy:CHY_0560 or mkr:MKOR_10210 or cdf:CD630_23560 or psor:RSJ16_02515 or pdc:CDIF630_01876 or mcht:MCHIJ_41150.
- L-Glutamine + H2O + 2 ATP + H2CO3 => Carbamoylphosphate + 2 ADP + Phosphate + L-Glutamate + 2 H+ in the cytosol. CARBPSYN-RXN (EC 6.3.5.5), encoded by cdf:CD630_35880 or haxi:HAALTHF_04080n or cdf:CD630_35910 or ctc:CTC_01706 or cdc:CD196_3382 or cdf:CD630_35890.
- N-Carbamoyl-L-aspartate + H+ <=> S-Dihydroorotate + H2O in the cytosol. Dihydroorotase (EC 3.5.2.3), encoded by cdc:CD196_1398 or ful:C4N20_09200 or cdc:CD196_3456 or spoa:EQM13_02130.
- NAD + S-Dihydroorotate <=> Orotate + NADH + H+ in the cytosol. (S)-Dihydroorotate:Nad+ Oxidoreductase (EC 1.3.1.14, 1.3.3.2), encoded by abi:Aboo_0832 or cdf:CD630_01860 or tsu:Tresu_2513 or roc:HF520_15120.
- Orotidylic acid + PPi + H+ <=> PRPP + Orotate in the cytosol. OPRT (EC 2.4.2.10), encoded by cdf:CD630_01870.
- O2 + S-Dihydroorotate => H2O2 + Orotate in the cytosol. Dihydroorotate Dehydrogenase (Ambiguous) (EC 1.3.3.1, 1.3.98.1), encoded by cdc:CD196_1941.
- dUTP + H2O => PPi + 2 H+ + dUMP in the cytosol. Dutp Pyrophosphatase (EC 3.6.1.19, 3.6.1.23), encoded by fat:DVK85_12320 or cst:CLOST_0588 or ntr:B0W44_04475 or cdf:CD630_24030.
- dUMP + H2O => Deoxyuridine + Phosphate in the cytosol. 5'-Nucleotidase (Dump) (EC 3.1.3.5), encoded by cck:Ccar_23420 or tco:Theco_1499 or cdf:CD630_25370 or csh:Closa_3590 or caqu:CAQU_08040.
- 5-10-Methylenetetrahydrofolate + dUMP + FADH2 <=> Tetrahydrofolate + FAD + dTMP in the cytosol. 5,10-Methylenetetrahydrofolate,Nadph:Dump C-Methyltransferase (EC 2.1.1.148), encoded by cdf:CD630_00540.
- dTMP + H2O => Thymidine + Phosphate in the cytosol. 5'-nucleotidase (dTMP) (EC 3.1.3.35, 3.1.3.5), encoded by cck:Ccar_23420 or tco:Theco_1499 or cdf:CD630_25370 or csh:Closa_3590 or caqu:CAQU_08040.
- H2O + H+ + dCMP <=> NH3 + dUMP in the cytosol. Dcmp Aminohydrolase (EC 3.5.4.12), encoded by cdf:CD630_34770 or cdf:CD630_18990.
- Hydrouracil + H2O <=> 3-Ureidopropanoate + H+ in the cytosol. Dihydropyrimidinase (EC 3.5.2.2), encoded by cdf:CD630_20830 or cdf:CD630_31780.
- H2O + 2 H+ + 3-Ureidopropanoate => CO2 + NH3 + beta-Alanine in the cytosol. Beta-ureidopropionase (EC 3.5.1.6), encoded by rge:RGE_10000.
- Dihydrothymine + H2O <=> 3-Ureidoisobutyrate + H+ in the cytosol. 5,6-Dihydrothymine amidohydrolase (EC 3.5.2.2), encoded by cdf:CD630_20830 or cdf:CD630_31780.
- H2O + 2 H+ + 3-Ureidoisobutyrate => L-3-Amino-isobutyrate + CO2 + NH3 in the cytosol. 3-Ureidoisobutyrate amidohydrolase (EC 3.5.1.6), encoded by rge:RGE_10000.
- Hydracrylic acid + NADP <=> 3-Oxopropanoate + NADPH + H+ in the cytosol. 3-Hydroxypropionate:Nadp+ Oxidoreductase (EC 1.1.1.-, 1.1.1.298), encoded by cux:CUP3940_0775 or cis:CINS_0939.
- H2O + H+ + Cytosine => NH3 + Uracil in the cytosol. Cytosine aminohydrolase (EC 3.5.4.1), encoded by loki:Lokiarch_40350.
- UppppU + H2O => UTP + H+ + UMP in the cytosol. P1,P4-Bis(5'-Uridyl)-Tetraphosphate Uridylohydrolase (EC 3.6.1.17), encoded by tth:TT_C1859.
- H2O + ATP + L-Glutamine + UTP => ADP + Phosphate + L-Glutamate + CTP + 2 H+ in the cytosol. CTP synthase (EC 6.3.4.2), encoded by hhm:BN341_18130.
- ATP + NH3 + UTP => ADP + Phosphate + CTP + 2 H+ in the cytosol. Utp:Ammonia Ligase (Adp-Forming) (EC 6.3.4.2), encoded by hhm:BN341_18130.
- ATP + CMP + H+ <=> ADP + CDP in the cytosol. Cytidylate Kinase (EC 2.7.4.14, 2.7.4.25), encoded by cdc:CD196_1736.
- H+ + Orotidylic acid => CO2 + UMP in the cytosol. ODCase (EC 4.1.1.23), encoded by cdf:CD630_35920.